Microcystis_SEED_model (TZhang-ui/cyanobacteria-thermal-boundaries): Reactions with no subsystem (part 1 of 2)
Organism: an organism or community that the file does not name
298 reactions and 300 genes.

- NADPH + H+ + Ubiquinone-8 => NADP + Ubiquinol-8 in the cytosol_0. quinone reductase (EC 1.6.5.2, 1.6.99.6), encoded by O53_1432 and unknown genes.
- Isobutyryl-CoA <=> Butyryl-CoA in the cytosol_0. 2-Methylpropanoyl-CoA CoA-carbonylmutase (EC 5.4.99.13), encoded by O53_822.
- ATP + CoA + fa6 => PPi + AMP + fa6coa in the cytosol_0. FACOAL160(ISO) (EC 6.2.1.3), encoded by O53_3266.
- CoA + 2 H+ + 14-methyl-pentadecanoyl-ACP <=> fa6coa + ACP in the cytosol_0. 14-methyl-pentadecanoyl-ACP:[acyl-carrier-protein] transferase (EC 2.3.1.0), encoded by O53_1155 or O53_4012.
- CoA + Myristoyl-ACP <=> Myristoyl-CoA + ACP in the cytosol_0. Acyl carrier protein acetyltransferase, encoded by O53_4012 or O53_1155.
- CoA + H+ + Octodecanoyl-ACP <=> strcoa + ACP in the cytosol_0. stearyl-ACP:[acyl-carrier-protein] transferase (EC 2.3.1.3), encoded by O53_1155 or O53_4012.
- CoA + 2 H+ + 13-methyl-tetra-decanoyl-ACP <=> fa3coa + ACP in the cytosol_0. 13-methyl-tetra-decanoyl-ACP:[acyl-carrier-protein] transferase (EC 2.3.1.0), encoded by O53_1155 or O53_4012.
- 2-Methylbutyryl-CoA + ACP <=> CoA + H+ + 2-methylbutyryl-ACP in the cytosol_0. 2-methylbutanoyl-CoA:[acyl-carrier-protein] transferase (EC 2.3.1.0), encoded by O53_1155 or O53_4012.
- Malonyl-acyl-carrierprotein- + 2-methylbutyryl-ACP => CO2 + ACP + 4-methyl-3-oxo-hexanoyl-ACP in the cytosol_0. 4-methyl-3-oxo-hexanoyl-ACP:malonyl-[acyl-carrier-protein] C-acyltransferase (decarboxylating) (EC 2.3.1.0), encoded by O53_1183 and (O53_38 or O53_2819).
- Isobutyryl-CoA + ACP <=> CoA + H+ + isobutyryl-ACP in the cytosol_0. 2-methylpropionyl-CoA:[acyl-carrier-protein] transferase (EC 2.3.1.0), encoded by O53_1155 or O53_4012.
- Malonyl-acyl-carrierprotein- + isobutyryl-ACP => CO2 + ACP + 4-methyl-3-oxo-pentanoyl-ACP in the cytosol_0. 2-methylpropionyl-ACP:malonyl-[acyl-carrier-protein] C-acyltransferase (decarboxylating) (EC 2.3.1.0), encoded by O53_1183 and (O53_38 or O53_2819).
- CoA + 2 H+ + 14-methyl-hexa-decanoyl-ACP <=> fa12coa + ACP in the cytosol_0. 14-methyl-hexa-decanoyl-ACP:[acyl-carrier-protein] transferase (EC 2.3.1.0), encoded by O53_4012 or O53_1155.
- fa12coa + Glycerol-3-phosphate => CoA + 1-anteisoheptadecanoyl-sn-glycerol 3-phosphate in the cytosol_0. anteisoheptadecanoyl-glycerol-3-phosphate O-acyltransferase (EC 2.3.1.15), encoded by unknown gene.
- fa12coa + 1-anteisoheptadecanoyl-sn-glycerol 3-phosphate => CoA + H+ + 1,2-dianteisoheptadecanoyl-sn-glycerol 3-phosphate in the cytosol_0. anteisoheptadecanoyl-1-acylglycerol-3-phosphate O-acyltransferase (EC 2.3.1.51), encoded by unknown gene.
- ATP + 1,2-Dianteisoheptadecanoyl-sn-glycerol <=> ADP + 1,2-dianteisoheptadecanoyl-sn-glycerol 3-phosphate in the cytosol_0. anteisoheptadecanoyl-Diacylglycerol kinase (EC 2.7.1.107), encoded by O53_4468.
- CTP + 1,2-dianteisoheptadecanoyl-sn-glycerol 3-phosphate <=> PPi + H+ + CDP-1,2-dianteisoheptadecanoylglycerol in the cytosol_0. anteisoheptadecanoyl-phosphatidate cytidylyltransferase (EC 2.7.7.41), encoded by O53_1191.
- Glycerol-3-phosphate + CDP-1,2-dianteisoheptadecanoylglycerol <=> CMP + Dianteisoheptadecanoylphosphatidylglycerophosphate in the cytosol_0. anteisoheptadecanoyl-CDPdiacylglycerol:sn-glycerol-3-phosphate 3-phosphatidyltransferase (EC 2.7.8.5), encoded by O53_678.
- Dianteisoheptadecanoylphosphatidylglycerophosphate + H2O => Phosphate + Dianteisoheptadecanoylphosphatidylglycerol + H+ in the cytosol_0. anteisoheptadecanoyl-Phosphatidylglycerophosphate phosphohydrolase (EC 3.1.3.27), encoded by unknown gene.
- 2 Dianteisoheptadecanoylphosphatidylglycerol => Anteisoheptadecanoylcardiolipin (B. subtilis) + Glycerol in the cytosol_0. anteisoheptadecanoyl-cardiolipin synthase, encoded by unknown gene.
- H2O + Glycerophosphoglycerol <=> H+ + Glycerol-3-phosphate + Glycerol in the cytosol_0. Glycerophosphodiester phosphodiesterase (Glycerophosphoglycerol) (EC 3.1.4.46), encoded by O53_1828.
- Glycerol-3-phosphate + CDP-1,2-diisopentadecanoylglycerol <=> CMP + Diisopentadecanoylphosphatidylglycerophosphate in the cytosol_0. isopentadecanoyl-CDPdiacylglycerol:sn-glycerol-3-phosphate 3-phosphatidyltransferase (EC 2.7.8.5), encoded by O53_678.
- Glycerol-3-phosphate + CDP-1,2-dianteisopentadecanoylglycerol <=> CMP + Dianteisopentadecanoylphosphatidylglycerophosphate in the cytosol_0. anteisopentadecanoyl-CDPdiacylglycerol:sn-glycerol-3-phosphate 3-phosphatidyltransferase (EC 2.7.8.5), encoded by O53_678.
- Glycerol-3-phosphate + CDP-1,2-dihexadecanoylglycerol <=> CMP + Phosphatidylglycerophosphate dihexadecanoyl in the cytosol_0. Phosphatidylglycerol synthase (n-C16:0) (EC 2.7.8.5), encoded by O53_678.
- Glycerol-3-phosphate + CDP-1,2-dioctadec-11-enoylglycerol <=> CMP + Phosphatidylglycerophosphate dioctadec-11-enoyl in the cytosol_0. Phosphatidylglycerol synthase (n-C18:1) (EC 2.7.8.5), encoded by O53_678.
- Glycerol-3-phosphate + CDP-1,2-diisohexadecanoylglycerol <=> CMP + Diisohexadecanoylphosphatidylglycerophosphate in the cytosol_0. isohexadecanoyl-CDPdiacylglycerol:sn-glycerol-3-phosphate 3-phosphatidyltransferase (EC 2.7.8.5), encoded by O53_678.
- Glycerol-3-phosphate + CDP-1,2-dioctadecanoylglycerol <=> CMP + Phosphatidylglycerophosphate dioctadecanoyl in the cytosol_0. Phosphatidylglycerol synthase (n-C18:0) (EC 2.7.8.5), encoded by O53_678.
- Glycerol-3-phosphate + CDP-1,2-ditetradec-7-enoylglycerol <=> CMP + Phosphatidylglycerophosphate ditetradec-7-enoyl in the cytosol_0. Phosphatidylglycerol synthase (n-C14:1) (EC 2.7.8.5), encoded by O53_678.
- Glycerol-3-phosphate + CDP-1,2-ditetradecanoylglycerol <=> CMP + Phosphatidylglycerophosphate ditetradecanoyl in the cytosol_0. Phosphatidylglycerol synthase (n-C14:0) (EC 2.7.8.5), encoded by O53_678.
- Glycerol-3-phosphate + CDP-1,2-diisoheptadecanoylglycerol <=> CMP + Diisoheptadecanoylphosphatidylglycerophosphate in the cytosol_0. isoheptadecanoyl-CDPdiacylglycerol:sn-glycerol-3-phosphate 3-phosphatidyltransferase (EC 2.7.8.5), encoded by O53_678.
- H2O + Diisoheptadecanoylphosphatidylglycerophosphate => H+ + Phosphate + Diisoheptadecanoylphosphatidylglycerol in the cytosol_0. isoheptadecanoyl-Phosphatidylglycerophosphate phosphohydrolase (EC 3.1.3.27), encoded by unknown gene.
- 2 Diisoheptadecanoylphosphatidylglycerol => Isoheptadecanoylcardiolipin (B. subtilis) + Glycerol in the cytosol_0. isoheptadecanoyl-cardiolipin synthase, encoded by unknown gene.
- 35.5403 H2O + 0.375389 L-Leucine + 0.184355 L-Proline + 0.00309647 10-Formyltetrahydrofolate + 0.010648 Phosphatidylglycerol dioctadecanoyl + 0.00309647 2-Demethylmenaquinone 8 + 0.0761465 L-Cysteine + 0.00309647 Riboflavin + 0.179456 L-Serine + 0.00309647 Mg + 0.00309647 NADP + 0.219088 L-Glutamate + 0.010648 Anteisoheptadecanoylcardiolipin (B. subtilis) + 0.00309647 Fe2+ + 0.285438 L-Lysine + 0.00309647 Sulfate + 0.00309647 5-Methyltetrahydrofolate + 0.010648 Stearoylcardiolipin (B. subtilis) + 0.00309647 Zn2+ + 0.010648 Diisoheptadecanoylphosphatidylglycerol + 0.00309647 Putrescine + 0.0841036 CTP + 0.154519 L-Phenylalanine + 0.246697 L-Arginine + 0.211073 L-Threonine + 0.00309647 Cl- + 0.50987 Glycine + 0.200831 L-Aspartate + 0.0792636 L-Histidine + 0.00309647 Cu2+ + Protein biosynthesis + 0.0160207 dATP + 0.00309647 Ca2+ + DNA replication + 0.010648 phosphatidylethanolamine dioctadecanoyl + 0.00309647 Mn2+ + 0.200831 L-Asparagine + 0.00309647 Tetrahydrofolate + 40.1102 ATP + 0.010648 Dianteisoheptadecanoylphosphatidylglycerol + 0.00309647 GSH + 0.010648 Diisoheptadecanoylphosphatidylethanolamine + RNA transcription + 0.00309647 fe3 + 0.0250106 Peptidoglycan polymer (n subunits) + 0.241799 L-Isoleucine + 0.00309647 Heme + 0.120677 L-Tyrosine + 0.127801 L-Methionine + 0.00309647 Siroheme + 0.0250106 core oligosaccharide lipid A + 0.00309647 NAD + 0.219088 L-Glutamine + 0.352233 L-Valine + 0.00309647 FAD + 0.0250106 Bactoprenyl diphosphate + 0.0160207 dGTP + 0.00309647 Calomide + 0.0160207 dCTP + 0.00309647 Menaquinone 8 + 0.00309647 Pyridoxal phosphate + 0.00309647 Ubiquinone-8 + 0.135407 GTP + 0.427934 L-Alanine + 0.0908319 UTP + 0.010648 Dianteisoheptadecanoylphosphatidylethanolamine + 0.00309647 Spermidine + 0.00309647 Co2+ + 0.00309647 TPP + 0.00309647 ACP + 0.00309647 CoA + 0.010648 Isoheptadecanoylcardiolipin (B. subtilis) + 0.00309647 K+ + 0.0472019 L-Tryptophan + 0.00309647 S-Adenosyl-L-methionine + 0.0160207 TTP => 0.0250106 Peptidoglycan polymer (n-1 subunits) + 0.00309647 Cobinamide + Biomass + 0.484601 PPi + 0.00309647 apo-ACP + 40 H+ + 0.00309647 Dimethylbenzimidazole + 39.9969 Phosphate + 40 ADP in the cytosol_0. GramNegativeBiomass auto biomass, no gene assigned.
- Prenol-45n teichoic acid-glucose substituted + Peptidoglycan polymer (n-1 subunits) <=> H+ + Undecaprenylphosphate + glycerol teichoic acid (n=45), linked, glucose substituted in the cytosol_0. Teichoic acid (glucose substituted) export (EC 3.6.3.40), encoded by O53_5095 and unknown gene.
- Prenol-45n teichoic acid + Peptidoglycan polymer (n-1 subunits) <=> H+ + Undecaprenylphosphate + glycerol teichoic acid (n=45), linked, unsubstituted in the cytosol_0. Teichoic acid (unsubstituted) export (EC 3.6.3.40), encoded by unknown gene and O53_5095.
- Prenol-45n teichoic acid-alanine substituted + Peptidoglycan polymer (n-1 subunits) <=> H+ + Undecaprenylphosphate + glycerol teichoic acid (n=45), linked, D-ala substituted in the cytosol_0. Teichoic acid (D-alanine substituted) export (EC 3.6.3.40), encoded by unknown gene and O53_5095.
- Undecaprenyl-diphospho-N-acetylmuramoyl--N-acetylglucosamine-L-ala-D-glu-meso-2-6-diaminopimeloyl-D-ala-D-ala + Peptidoglycan polymer (n-1 subunits) <=> Bactoprenyl diphosphate + Peptidoglycan polymer (n subunits) in the cytosol_0. Peptidoglycan subunit synthesis, encoded by O53_758 or O53_1596 or O53_1654.
- Glycerol-3-phosphate + CDP-1,2-diisotetradecanoylglycerol <=> CMP + Diisotetradecanoylphosphatidylglycerophosphate in the cytosol_0. isotetradecanoyl-CDPdiacylglycerol:sn-glycerol-3-phosphate 3-phosphatidyltransferase (EC 2.7.8.5), encoded by O53_678.
- Glycerol-3-phosphate + CDP-1,2-didodecanoylglycerol <=> CMP + Phosphatidylglycerophosphate didodecanoyl in the cytosol_0. Phosphatidylglycerol synthase (n-C12:0) (EC 2.7.8.5), encoded by O53_678.
- Glycerol-3-phosphate + CDP-1,2-dihexadec-9-enoylglycerol <=> CMP + Phosphatidylglycerophosphate dihexadec-9-enoyl in the cytosol_0. Phosphatidylglycerol synthase (n-C16:1) (EC 2.7.8.5), encoded by O53_678.
- fa11coa + Glycerol-3-phosphate => CoA + 1-isoheptadecanoyl-sn-glycerol 3-phosphate in the cytosol_0. isoheptadecanoyl-glycerol-3-phosphate O-acyltransferase (EC 2.3.1.15), encoded by unknown gene.
- 1-isoheptadecanoyl-sn-glycerol 3-phosphate + fa11coa => 1,2-diisoheptadecanoyl-sn-glycerol 3-phosphate + CoA + H+ in the cytosol_0. isoheptadecanoyl-1-acylglycerol-3-phosphate O-acyltransferase (EC 2.3.1.51), encoded by unknown gene.
- ATP + 1,2-Diisoheptadecanoyl-sn-glycerol <=> ADP + 1,2-diisoheptadecanoyl-sn-glycerol 3-phosphate in the cytosol_0. isoheptadecanoyl-Diacylglycerol kinase (EC 2.7.1.107), encoded by O53_4468.
- CTP + 1,2-diisoheptadecanoyl-sn-glycerol 3-phosphate <=> PPi + H+ + CDP-1,2-diisoheptadecanoylglycerol in the cytosol_0. isoheptadecanoyl-phosphatidate cytidylyltransferase (EC 2.7.7.41), encoded by O53_1191.
- CDP-1,2-diisoheptadecanoylglycerol + L-Serine => CMP + Diisoheptadecanoylphosphatidylserine + 2 H+ in the cytosol_0. isoheptadecanoyl-CDPdiacylglycerol-serine O-phosphatidyltransferase (EC 2.7.8.8), encoded by unknown gene.
- 2 H+ + Diisoheptadecanoylphosphatidylserine => CO2 + Diisoheptadecanoylphosphatidylethanolamine in the cytosol_0. isoheptadecanoyl-phosphatidylserine decarboxylase (EC 4.1.1.65), encoded by unknown gene.
- L-Serine + CDP-1,2-dianteisoheptadecanoylglycerol => Dianteisoheptadecanoylphosphatidylserine + 2 H+ + CMP in the cytosol_0. anteisoheptadecanoyl-CDPdiacylglycerol-serine O-phosphatidyltransferase (EC 2.7.8.8), encoded by unknown gene.
- 2 H+ + Dianteisoheptadecanoylphosphatidylserine => Dianteisoheptadecanoylphosphatidylethanolamine + CO2 in the cytosol_0. anteisoheptadecanoyl-phosphatidylserine decarboxylase (EC 4.1.1.65), encoded by unknown gene.
- CoA + 2 H+ + 12-methyl-tetra-decanoyl-ACP <=> fa4coa + ACP in the cytosol_0. 12-methyl-tetra-decanoyl-ACP:[acyl-carrier-protein] transferase (EC 2.3.1.0), encoded by O53_4012 or O53_1155.
- CoA + 2 H+ + 12-methyl-tridecanoyl-ACP <=> fa1coa + ACP in the cytosol_0. 12-methyl-tridecanoyl-ACP:[acyl-carrier-protein] transferase (EC 2.3.1.0), encoded by O53_4012 or O53_1155.
- CoA + 2 H+ + 15-methyl-hexa-decanoyl-ACP <=> fa11coa + ACP in the cytosol_0. 15-methyl-hexa-decanoyl-ACP:[acyl-carrier-protein] transferase (EC 2.3.1.0), encoded by O53_1155 or O53_4012.
- Isovaleryl-CoA + ACP <=> CoA + H+ + isovaleryl-ACP in the cytosol_0. 3-methylbutanoyl-CoA:[acyl-carrier-protein] transferase (EC 2.3.1.0), encoded by O53_1155 or O53_4012.
- Malonyl-acyl-carrierprotein- + isovaleryl-ACP => CO2 + ACP + 5-methyl-3-oxo-hexanoyl-ACP in the cytosol_0. 3-methylbutanoyl-ACP:malonyl-[acyl-carrier-protein] C-acyltransferase (decarboxylating) (EC 2.3.1.0), encoded by O53_1183 and (O53_38 or O53_2819).
- H2O + CO2 + ACP + Myristoyl-ACP + 2 NADP => Dodecanoyl-ACP + 2 NADPH + Malonyl-acyl-carrierprotein- + 2 H+ in the cytosol_0. fatty-acyl-ACP synthase (n-C14:0ACP), mitochondrial, encoded by unknown gene.
- Malonyl-acyl-carrierprotein- + 7-methyl-octanoyl-ACP => CO2 + ACP + 9-methyl-3-oxo-decanoyl-ACP in the cytosol_0. 7-methyl-octanoyl-ACP:malonyl-[acyl-carrier-protein] C-acyltransferase (decarboxylating) (EC 2.3.1.0), encoded by O53_1183 and (O53_2819 or O53_38).
- NADPH + H+ + 9-methyl-3-oxo-decanoyl-ACP => NADP + 9-methyl-3-hydroxy-decanoyl-ACP in the cytosol_0. 9-methyl-3-oxo-decanoyl-ACP:NADP+ oxidoreductase (EC 1.1.1.0), encoded by unknown gene.
- 9-methyl-3-hydroxy-decanoyl-ACP => H2O + 9-methyl-trans-dec-2-enoyl-ACP in the cytosol_0. 9-methyl-3-hydroxy-decanoyl-ACP hydro-lyase (EC 4.2.1.0), encoded by unknown gene.
- NADH + H+ + 9-methyl-trans-dec-2-enoyl-ACP => NAD + 9-methyl-decanoyl-ACP in the cytosol_0. 9-methyl-trans-dec-2-enoyl-ACP:NAD+ oxidoreductase (A-specific) (EC 1.3.1.0), encoded by O53_5383.
- Malonyl-acyl-carrierprotein- + 9-methyl-decanoyl-ACP => CO2 + ACP + 11-methyl-3-oxo-dodecanoyl-ACP in the cytosol_0. 9-methyl-decanoyl-ACP:malonyl-[acyl-carrier-protein] C-acyltransferase (decarboxylating) (EC 2.3.1.0), encoded by O53_1183 and (O53_2819 or O53_38).
- H+ + NADPH + 11-methyl-3-oxo-dodecanoyl-ACP => NADP + 11-methyl-3-hydroxy-dodecanoyl-ACP in the cytosol_0. 11-methyl-3-oxo-dodecanoyl-ACP:NADP+ oxidoreductase (EC 1.1.1.0), encoded by unknown gene.
- 11-methyl-3-hydroxy-dodecanoyl-ACP => 11-methyl-trans-dodec-2-enoyl-ACP + H2O in the cytosol_0. 11-methyl-3-hydroxy-dodecanoyl-ACP hydro-lyase (EC 4.2.1.0), encoded by unknown gene.
- NADH + H+ + 11-methyl-trans-dodec-2-enoyl-ACP => NAD + 11-methyl-dodecanoyl-ACP in the cytosol_0. 11-methyl-trans-dodec-2-enoyl-ACP:NAD+ oxidoreductase (A-specific) (EC 1.3.1.0), encoded by O53_5383.
- Malonyl-acyl-carrierprotein- + 11-methyl-dodecanoyl-ACP => CO2 + ACP + 13-methyl-3-oxo-tetra-decanoyl-ACP in the cytosol_0. 11-methyl-dodecanoyl-ACP:malonyl-[acyl-carrier-protein] C-acyltransferase (decarboxylating) (EC 2.3.1.0), encoded by (O53_2819 or O53_38) and O53_1183.
- NADPH + H+ + 13-methyl-3-oxo-tetra-decanoyl-ACP => NADP + 13-methyl-3-hydroxy-tetra-decanoyl-ACP in the cytosol_0. 13-methyl-3-oxo-tetra-decanoyl-ACP:NADP+ oxidoreductase (EC 1.1.1.0), encoded by unknown gene.
- 13-methyl-3-hydroxy-tetra-decanoyl-ACP => H2O + 13-methyl-trans-tetra-dec-2-enoyl-ACP in the cytosol_0. 13-methyl-3-hydroxy-tetra-decanoyl-ACP hydro-lyase (EC 4.2.1.0), encoded by unknown gene.
- NADH + H+ + 13-methyl-trans-tetra-dec-2-enoyl-ACP => NAD + 13-methyl-tetra-decanoyl-ACP in the cytosol_0. 13-methyl-trans-tetra-dec-2-enoyl-ACP:NAD+ oxidoreductase (A-specific) (EC 1.3.1.0), encoded by O53_5383.
- Malonyl-acyl-carrierprotein- + 13-methyl-tetra-decanoyl-ACP => CO2 + ACP + 15-methyl-3-oxo-hexa-decanoyl-ACP in the cytosol_0. 13-methyl-tetra-decanoyl-ACP:malonyl-[acyl-carrier-protein] C-acyltransferase (decarboxylating) (EC 2.3.1.0), encoded by (O53_2819 or O53_38) and O53_1183.
- 15-methyl-3-oxo-hexa-decanoyl-ACP + H+ + NADPH => NADP + 15-methyl-3-hydroxy-hexa-decanoyl-ACP in the cytosol_0. 15-methyl-3-oxo-hexa-decanoyl-ACP:NADP+ oxidoreductase (EC 1.1.1.0), encoded by unknown gene.
- 15-methyl-3-hydroxy-hexa-decanoyl-ACP => H2O + 15-methyl-trans-hexa-dec-2-enoyl-ACP in the cytosol_0. 15-methyl-3-hydroxy-hexa-decanoyl-ACP hydro-lyase (EC 4.2.1.0), encoded by unknown gene.
- NADH + H+ + 15-methyl-trans-hexa-dec-2-enoyl-ACP => NAD + 15-methyl-hexa-decanoyl-ACP in the cytosol_0. 15-methyl-trans-hexa-dec-2-enoyl-ACP:NAD+ oxidoreductase (A-specific) (EC 1.3.1.0), encoded by O53_5383.
- Malonyl-acyl-carrierprotein- + 6-methyl-octanoyl-ACP => CO2 + ACP + 8-methyl-3-oxo-decanoyl-ACP in the cytosol_0. 6-methyl-octanoyl-ACP:malonyl-[acyl-carrier-protein] C-acyltransferase (decarboxylating) (EC 2.3.1.0), encoded by O53_1183 and (O53_38 or O53_2819).
- NADPH + H+ + 8-methyl-3-oxo-decanoyl-ACP => NADP + 8-methyl-3-hydroxy-decanoyl-ACP in the cytosol_0. 8-methyl-3-oxo-decanoyl-ACP:NADP+ oxidoreductase (EC 1.1.1.0), encoded by unknown gene.
- 8-methyl-3-hydroxy-decanoyl-ACP => H2O + 8-methyl-trans-dec-2-enoyl-ACP in the cytosol_0. 8-methyl-3-hydroxy-decanoyl-ACP hydro-lyase (EC 4.2.1.0), encoded by unknown gene.
- NADH + H+ + 8-methyl-trans-dec-2-enoyl-ACP => NAD + 8-methyl-decanoyl-ACP in the cytosol_0. 8-methyl-trans-dec-2-enoyl-ACP:NAD+ oxidoreductase (A-specific) (EC 1.3.1.0), encoded by O53_5383.
- Malonyl-acyl-carrierprotein- + 8-methyl-decanoyl-ACP => CO2 + ACP + 10-methyl-3-oxo-dodecanoyl-ACP in the cytosol_0. 8-methyl-decanoyl-ACP:malonyl-[acyl-carrier-protein] C-acyltransferase (decarboxylating) (EC 2.3.1.0), encoded by O53_1183 and (O53_2819 or O53_38).
- H+ + NADPH + 10-methyl-3-oxo-dodecanoyl-ACP => 10-methyl-3-hydroxy-dodecanoyl-ACP + NADP in the cytosol_0. 10-methyl-3-oxo-dodecanoyl-ACP:NADP+ oxidoreductase (EC 1.1.1.0), encoded by unknown gene.
- 10-methyl-3-hydroxy-dodecanoyl-ACP => 10-methyl-trans-dodec-2-enoyl-ACP + H2O in the cytosol_0. 10-methyl-3-hydroxy-dodecanoyl-ACP hydro-lyase (EC 4.2.1.0), encoded by unknown gene.
- NADH + H+ + 10-methyl-trans-dodec-2-enoyl-ACP => NAD + 10-methyl-dodecanoyl-ACP in the cytosol_0. 10-methyl-trans-dodec-2-enoyl-ACP:NAD+ oxidoreductase (A-specific) (EC 1.3.1.0), encoded by O53_5383.
- Malonyl-acyl-carrierprotein- + 10-methyl-dodecanoyl-ACP => CO2 + ACP + 12-methyl-3-oxo-tetra-decanoyl-ACP in the cytosol_0. 10-methyl-dodecanoyl-ACP:malonyl-[acyl-carrier-protein] C-acyltransferase (decarboxylating) (EC 2.3.1.0), encoded by (O53_38 or O53_2819) and O53_1183.
- NADPH + H+ + 12-methyl-3-oxo-tetra-decanoyl-ACP => NADP + 12-methyl-3-hydroxy-tetra-decanoyl-ACP in the cytosol_0. 12-methyl-3-oxo-tetra-decanoyl-ACP:NADP+ oxidoreductase (EC 1.1.1.0), encoded by unknown gene.
- 12-methyl-3-hydroxy-tetra-decanoyl-ACP => 12-methyl-trans-tetra-dec-2-enoyl-ACP + H2O in the cytosol_0. 12-methyl-3-hydroxy-tetra-decanoyl-ACP hydro-lyase (EC 4.2.1.0), encoded by unknown gene.
- NADH + H+ + 12-methyl-trans-tetra-dec-2-enoyl-ACP => NAD + 12-methyl-tetra-decanoyl-ACP in the cytosol_0. 12-methyl-trans-tetra-dec-2-enoyl-ACP:NAD+ oxidoreductase (A-specific) (EC 1.3.1.0), encoded by O53_5383.
- Malonyl-acyl-carrierprotein- + 12-methyl-tetra-decanoyl-ACP => CO2 + ACP + 14-methyl-3-oxo-hexa-decanoyl-ACP in the cytosol_0. 12-methyl-tetra-decanoyl-ACP:malonyl-[acyl-carrier-protein] C-acyltransferase (decarboxylating) (EC 2.3.1.0), encoded by (O53_2819 or O53_38) and O53_1183.
- 14-methyl-3-oxo-hexa-decanoyl-ACP + NADPH + H+ => 14-methyl-3-hydroxy-hexa-decanoyl-ACP + NADP in the cytosol_0. 14-methyl-3-oxo-hexa-decanoyl-ACP:NADP+ oxidoreductase (EC 1.1.1.0), encoded by unknown gene.
- 14-methyl-3-hydroxy-hexa-decanoyl-ACP => 14-methyl-trans-hexa-dec-2-enoyl-ACP + H2O in the cytosol_0. 14-methyl-3-hydroxy-hexa-decanoyl-ACP hydro-lyase (EC 4.2.1.0), encoded by unknown gene.
- NADH + H+ + 14-methyl-trans-hexa-dec-2-enoyl-ACP => NAD + 14-methyl-hexa-decanoyl-ACP in the cytosol_0. 14-methyl-trans-hexa-dec-2-enoyl-ACP:NAD+ oxidoreductase (A-specific) (EC 1.3.1.0), encoded by O53_5383.
- Malonyl-acyl-carrierprotein- + 4-methyl-pentanoyl-ACP => CO2 + ACP + 6-methyl-3-oxo-heptanoyl-ACP in the cytosol_0. 4-methyl-pentanoyl-ACP:malonyl-[acyl-carrier-protein] C-acyltransferase (decarboxylating) (EC 2.3.1.0), encoded by O53_1183 and (O53_2819 or O53_38).
- Malonyl-acyl-carrierprotein- + 6-methyl-heptanoyl-ACP => CO2 + ACP + 8-methyl-3-oxo-nonanoyl-ACP in the cytosol_0. 6-methyl-heptanoyl-ACP:malonyl-[acyl-carrier-protein] C-acyltransferase (decarboxylating) (EC 2.3.1.0), encoded by O53_1183 and (O53_2819 or O53_38).
- Malonyl-acyl-carrierprotein- + 12-methyl-tridecanoyl-ACP => CO2 + ACP + 14-methyl-3-oxo-pentadecanoyl-ACP in the cytosol_0. 12-methyl-tridecanoyl-ACP:malonyl-[acyl-carrier-protein] C-acyltransferase (decarboxylating) (EC 2.3.1.0), encoded by (O53_2819 or O53_38) and O53_1183.
- Malonyl-acyl-carrierprotein- + 5-methyl-hexanoyl-ACP => CO2 + ACP + 7-methyl-3-oxo-octanoyl-ACP in the cytosol_0. 5-methyl-hexanoyl-ACP:malonyl-[acyl-carrier-protein] C-acyltransferase (decarboxylating) (EC 2.3.1.0), encoded by O53_1183 and (O53_38 or O53_2819).
- NADPH + 7-methyl-3-oxo-octanoyl-ACP + H+ => NADP + 7-methyl-3-hydroxy-octanoyl-ACP in the cytosol_0. 7-methyl-3-oxo-octanoyl-ACP:NADP+ oxidoreductase (EC 1.1.1.0), encoded by unknown gene.
- 7-methyl-3-hydroxy-octanoyl-ACP => 7-methyl-trans-oct-2-enoyl-ACP + H2O in the cytosol_0. 7-methyl-3-hydroxy-octanoyl-ACP hydro-lyase (EC 4.2.1.0), encoded by unknown gene.
- NADH + H+ + 7-methyl-trans-oct-2-enoyl-ACP => NAD + 7-methyl-octanoyl-ACP in the cytosol_0. 7-methyl-trans-oct-2-enoyl-ACP:NAD+ oxidoreductase (A-specific) (EC 1.3.1.0), encoded by O53_5383.
- Malonyl-acyl-carrierprotein- + 4-methyl-hexanoyl-ACP => CO2 + ACP + 6-methyl-3-oxo-octanoyl-ACP in the cytosol_0. 4-methyl-hexanoyl-ACP:malonyl-[acyl-carrier-protein] C-acyltransferase (decarboxylating) (EC 2.3.1.0), encoded by (O53_2819 or O53_38) and O53_1183.
- NADPH + H+ + 6-methyl-3-oxo-octanoyl-ACP => NADP + 6-methyl-3-hydroxy-octanoyl-ACP in the cytosol_0. 6-methyl-3-oxo-octanoyl-ACP:NADP+ oxidoreductase (EC 1.1.1.0), encoded by unknown gene.
- 6-methyl-3-hydroxy-octanoyl-ACP => H2O + 6-methyl-trans-oct-2-enoyl-ACP in the cytosol_0. 6-methyl-3-hydroxy-octanoyl-ACP hydro-lyase (EC 4.2.1.0), encoded by unknown gene.
- NADH + H+ + 6-methyl-trans-oct-2-enoyl-ACP => NAD + 6-methyl-octanoyl-ACP in the cytosol_0. 6-methyl-trans-oct-2-enoyl-ACP:NAD+ oxidoreductase (A-specific) (EC 1.3.1.0), encoded by O53_5383.
- hexadecanoyl-acp + Malonyl-acyl-carrierprotein- => CO2 + ACP + 3-Oxooctodecanoyl-ACP in the cytosol_0. 3-Oxooctodecanoyl-ACP:malonyl-[acyl-carrier-protein] C-acyltransferase (decarboxylating) (EC 2.3.1.0), encoded by O53_1183 and (O53_38 or O53_2819).
- Malonyl-acyl-carrierprotein- + 8-methyl-nonanoyl-ACP => CO2 + ACP + 10-methyl-3-oxo-undecanoyl-ACP in the cytosol_0. 8-methyl-nonanoyl-ACP:malonyl-[acyl-carrier-protein] C-acyltransferase (decarboxylating) (EC 2.3.1.0), encoded by (O53_2819 or O53_38) and O53_1183.
- Malonyl-acyl-carrierprotein- + 10-methyl-undecanoyl-ACP => CO2 + ACP + 12-methyl-3-oxo-tridecanoyl-ACP in the cytosol_0. 10-methyl-undecanoyl-ACP:malonyl-[acyl-carrier-protein] C-acyltransferase (decarboxylating) (EC 2.3.1.0), encoded by (O53_2819 or O53_38) and O53_1183.
- O-(S-9Z-hexadecenoylpantetheine-4'-phosphoryl)-L-serine residue + Malonyl-acyl-carrierprotein- + H+ => 3-oxo-cis-vaccenoyl-ACPs + CO2 + ACP in the cytosol_0. 2.3.1.179-RXN, encoded by (O53_1183 and (O53_2819 or O53_38)) or O53_1166.
- NADPH + 5-methyl-3-oxo-hexanoyl-ACP + H+ => NADP + 5-methyl-3-hydroxy-hexanoyl-ACP in the cytosol_0. 5-methyl-3-oxo-hexanoyl-ACP:NADP+ oxidoreductase (EC 1.1.1.0), encoded by unknown gene.
- 5-methyl-3-hydroxy-hexanoyl-ACP => H2O + 5-methyl-trans-hex-2-enoyl-ACP in the cytosol_0. 5-methyl-3-hydroxy-hexanoyl-ACP hydro-lyase (EC 4.2.1.0), encoded by unknown gene.
- NADH + H+ + 5-methyl-trans-hex-2-enoyl-ACP => NAD + 5-methyl-hexanoyl-ACP in the cytosol_0. 5-methyl-trans-hex-2-enoyl-ACP:NAD+ oxidoreductase (A-specific) (EC 1.3.1.0), encoded by O53_5383.
- NADPH + 4-methyl-3-oxo-hexanoyl-ACP + H+ => NADP + 4-methyl-3-hydroxy-hexanoyl-ACP in the cytosol_0. 4-methyl-3-oxo-hexanoyl-ACP:NADP+ oxidoreductase (EC 1.1.1.0), encoded by unknown gene.
- 4-methyl-3-hydroxy-hexanoyl-ACP => 4-methyl-trans-hex-2-enoyl-ACP + H2O in the cytosol_0. 4-methyl-3-hydroxy-hexanoyl-ACP hydro-lyase (EC 4.2.1.0), encoded by unknown gene.
- NADH + H+ + 4-methyl-trans-hex-2-enoyl-ACP => NAD + 4-methyl-hexanoyl-ACP in the cytosol_0. 4-methyl-trans-hex-2-enoyl-ACP:NAD+ oxidoreductase (A-specific) (EC 1.3.1.0), encoded by O53_5383.
- Citrate <=> Isocitrate in the cytosol_0. citrate hydroxymutase (EC 4.2.1.3), encoded by unknown genes and O53_260.
- H2O + Cyanate => Carbamate in the cytosol_0. carbamate hydro-lyase (EC 4.2.1.104), encoded by O53_4448.
- => DNA replication in the cytosol_0. DNA replication, encoded by unknown genes and O53_2980 and unknown gene and O53_3750 and unknown gene and O53_4968 and unknown gene and O53_2624 and O53_4547 and (O53_3223 or O53_203) and O53_2387 and O53_70 and unknown gene and (O53_2361 or O53_1849) and O53_4506 and O53_5143 and (O53_909 or O53_4957 or O53_3669 or O53_2401 or O53_2459 or O53_4038 or O53_5365 or O53_1258 or O53_5363 or O53_263 or O53_2790 or O53_3348 or O53_1487 or O53_4099) and O53_2153 and O53_4502 and unknown genes and O53_5194.
- H2O + gly-asp-L <=> Glycine + L-Aspartate in the cytosol_0. aminopeptidase (EC 3.4.13.18), encoded by (O53_3902 or O53_4941) or O53_2307 or O53_3437 or O53_3437.
- H2O + Gly-Phe <=> Glycine + L-Phenylalanine in the cytosol_0. Gly-Phe aminopeptidase (EC 3.4.11.2), encoded by (O53_4941 or O53_3902) or O53_2307 or O53_3437 or O53_3437.
- H2O + L-alanylglycine <=> Glycine + L-Alanine in the cytosol_0. aminopeptidase (EC 3.4.13.18), encoded by (O53_4941 or O53_3902) or O53_2307 or O53_3437 or O53_3437.
- H2O + Gly-Tyr <=> Glycine + L-Tyrosine in the cytosol_0. Gly-Try aminopeptidase (EC 3.4.11.2), encoded by (O53_4941 or O53_3902) or O53_2307 or O53_3437 or O53_3437.
- H2O + Gly-Gln <=> Glycine + L-Glutamine in the cytosol_0. aminopeptidase (EC 3.4.13.18), encoded by (O53_3902 or O53_4941) or O53_2307 or O53_3437 or O53_3437.
- H2O + Gly-Cys <=> Glycine + L-Cysteine in the cytosol_0. Gly-Cys aminopeptidase (EC 3.4.11.2), encoded by (O53_3902 or O53_4941) or O53_2307 or O53_3437 or O53_3437.
- H2O + gly-glu-L <=> L-Glutamate + Glycine in the cytosol_0. methionyl aminopeptidase, encoded by (O53_4941 or O53_3902) or O53_2307 or O53_3437 or O53_3437.
- ATP + L-Glutamate + 10-Formyltetrahydrofolate => ADP + Phosphate + H+ + 10-Formyl-THF-L-glutamate in the cytosol_0. 10-Formyltetrahydrofolate:L-glutamate ligase (ADP-forming) (EC 6.3.2.12, 6.3.2.17), encoded by O53_4524 and O53_4524.
- H2O + ala-L-glu-L <=> L-Glutamate + L-Alanine in the cytosol_0. methionyl aminopeptidase, encoded by (O53_4941 or O53_3902) or O53_2307 or O53_3437 or O53_3437.
- 2-Oxoglutarate + 4-Hydroxy-L-glutamate <=> L-Glutamate + 4-Hydroxy-2-oxoglutarate in the cytosol_0. 4-Hydroxy-L-glutamate:2-oxoglutarate aminotransferase (EC 2.6.1.23), encoded by O53_2977 or O53_2688 or O53_2404 or O53_2157 or O53_2089.
- L-Glutamate + H+ + L-3-Cyanoalanine => H2O + CO2 + gamma-Glutamyl-3-aminopropiononitrile in the cytosol_0. gamma glutamyltranspeptidase family protein (EC 2.3.2.2), encoded by O53_626 or O53_3384 or O53_883.
- ATP + L-Glutamate + H+ <=> ADP + L-Glutamyl 1-phosphate in the cytosol_0. ATP:L-glutamate 1-phosphotransferase (EC 2.7.2.13), encoded by O53_3898.
- H2O + ala-L-Thr-L <=> L-Alanine + L-Threonine in the cytosol_0. methionyl aminopeptidase, encoded by (O53_4941 or O53_3902) or O53_2307 or O53_3437 or O53_3437.
- H2O + Ala-Gln <=> L-Alanine + L-Glutamine in the cytosol_0. aminopeptidase (EC 3.4.13.18), encoded by (O53_3902 or O53_4941) or O53_2307 or O53_3437 or O53_3437.
- H2O + ala-L-asp-L <=> L-Alanine + L-Aspartate in the cytosol_0. aminopeptidase (EC 3.4.13.18), encoded by (O53_3902 or O53_4941) or O53_2307 or O53_3437 or O53_3437.
- H2O + Ala-His <=> L-Alanine + L-Histidine in the cytosol_0. aminopeptidase (EC 3.4.13.18), encoded by (O53_3902 or O53_4941) or O53_2307 or O53_3437 or O53_3437.
- H2O + H+ + met-L-ala-L <=> L-Alanine + L-Methionine in the cytosol_0. methionyl aminopeptidase, encoded by (O53_4941 or O53_3902) or O53_2307 or O53_3437 or O53_3437.
- H2O + Gly-Met <=> Glycine + L-Methionine in the cytosol_0. aminopeptidase (EC 3.4.13.18), encoded by (O53_4941 or O53_3902) or O53_2307 or O53_3437 or O53_3437.
- H2O + Gly-Leu <=> Glycine + L-Leucine in the cytosol_0. Gly-Leu aminopeptidase (EC 3.4.11.2), encoded by (O53_3902 or O53_4941) or O53_2307 or O53_3437 or O53_3437.
- H2O + Glycodeoxycholate <=> Glycine + Deoxycholate in the cytosol_0. Glycodeoxycholate amidohydrolase (EC 3.5.1.24), encoded by O53_2766 or O53_1357 or O53_4021.
- H2O + gly-asn-L <=> Glycine + L-Asparagine in the cytosol_0. methionyl aminopeptidase, encoded by (O53_3902 or O53_4941) or O53_2307 or O53_3437 or O53_3437.
- H2O + Taurodeoxycholate <=> Taurine + Deoxycholate in the cytosol_0. Taurodeoxycholate amidohydrolase (EC 3.5.1.24), encoded by O53_1357 or O53_2766 or O53_4021.
- H2O + 2 NAD + L-Histidinol <=> 2 NADH + 3 H+ + L-Histidine in the cytosol_0. L-Histidinol:NAD+ oxidoreductase (EC 1.1.1.23), encoded by O53_1534 or O53_2712.
- ATP + L-Tyrosine + L-Cysteine + 1-deoxy-D-xylulose5-phosphate => H2O + CO2 + PPi + AMP + L-Alanine + 2 H+ + 4-Methyl-5--2-phosphoethyl-thiazole + 4-Hydroxy-benzylalcohol in the cytosol_0. thiazole phosphate synthesis, encoded by unknown genes and (O53_3846 or O53_2078 or O53_2432) and unknown genes and O53_5340.
- ATP + Guanidinoethyl methyl phosphate <=> ADP + H+ + N'-Phosphoguanidinoethyl methyl phosphate in the cytosol_0. ATP:guanidinoethyyl-methyl-phosphate phosphotransferase (EC 2.7.3.7), encoded by O53_1106.